fatty acid beta-oxidation III (unsaturated, odd number) in an organism or community that the file does not name
Subsystem of GCA_000742135.1 (dienerlab/2026_strain_course), a genome-scale metabolic model of an organism or community that the file does not name. It holds 5 reactions and 2 genes.

1. 3-cis-Dodecenoyl-CoA delta3-cis-delta2-trans-isomerase, EC 5.3.3.8
   (3Z)-Dodecenoyl-CoA <=> H+ + (2E)-Dodecenoyl-CoA  (cytosol)
   Genes: KN046818_1_3877 or KN046818_1_4822
   KEGG R04100; MetaNetX MNXR108657

2. cis,cis-3,6-Dodecadienoyl-CoA delta3-cis-delta2-trans-isomerase, EC 5.3.3.8
   cis,cis-3,6-Dodecadienoyl-CoA <=> trans,cis-Lauro-2,6-dienoyl-CoA  (cytosol)
   Genes: KN046818_1_3877 or KN046818_1_4822
   KEGG R04756; MetaNetX MNXR109096

3. hexadecenoyl-coa cis-trans isomerization, EC 5.3.3.8
   Hexadecenoyl-CoA => H+ + (2E)-Hexadecenoyl-CoA  (cytosol)
   Genes: KN046818_1_3877 or KN046818_1_4822

4. Octadecenoyl-coa cis-trans isomerization, EC 5.3.3.8
   Octadecenoyl-CoA => (2E)-Octadecenoyl-CoA  (cytosol)
   Genes: KN046818_1_3877 or KN046818_1_4822

5. tetradecenoyl-coa cis-trans isomerization, EC 5.3.3.8
   Tetradecenoyl-CoA => H+ + (2E)-Tetradecenoyl-CoA  (cytosol)
   Genes: KN046818_1_3877 or KN046818_1_4822

Genes: KN046818_1_3877, KN046818_1_4822